Organism: Bos taurus
Category: Metabolite Pathway / Metabolic
Propagated by homology from SMP0041554

Description
A triglyceride (TG, triacylglycerol, TAG, or triacylglyceride) is an ester derived from glycerol and three fatty acids. Triglycerides are the main constituents of body fat in humans and other animals, as well as vegetable fat. They are also present in the blood to enable the bidirectional transference of adipose fat and blood glucose from the liver, and are a major component of human skin oils. (Wikipedia) De novo biosynthesis of triglycerides is also known as the phosphatidic acid pathway, and it is mainly associated with the liver and adipose tissue. All membrane-localized enzymes are coloured dark green in the image. First, dihydroxyacetone phosphate (or glycerone phosphate) from glycolysis is used by the cytosolic enzyme glycerol-3-phosphate dehydrogenase [NAD(+)] to synthesize sn-glycerol 3-phosphate. Second, the mitochondrial outer membrane enzyme glycerol-3-phosphate acyltransferase esterifies an acyl-group to the sn-1 position of sn-glycerol 3-phosphate to form 1-acyl-sn-glycerol 3-phosphate (lysophosphatidic acid or LPA). The next three steps are localized to the endoplasmic reticulum membrane. The enzyme 1-acyl-sn-glycerol-3-phosphate acyltransferase converts LPA into phosphatidic acid (1,2-diacyl-sn-glycerol 3-phosphate) by esterifying an acyl-group to the sn-2 position of the glycerol backbone. Next, magnesium-dependent phosphatidate phosphatase catalyzes the conversion of phosphatidic acid into diacylglycerol. Last, the enzyme diacylglycerol O-acyltransferase synthesizes triacylglycerol from diacylglycerol and a fatty acyl-CoA.

Reactions among these elements
1. Dihydroxyacetone phosphate + NADH => Glycerol 3-phosphate + NAD; catalysed by Glycerol-3-phosphate dehydrogenase [NAD(+)], cytoplasmic (GPD1)
2. Isoheneicosanoyl-CoA + Glycerol 3-phosphate => Coenzyme A + LysoPA(i-21:0/0:0); catalysed by Glycerol-3-phosphate acyltransferase (GNPAT)
3. LysoPA(i-21:0/0:0) + Isotetracosanoyl-CoA => Coenzyme A + PA(i-21:0/i-24:0); catalysed by 1-Acyl-sn-glycerol-3-phosphate acyltransferase (AGPAT1)
4. PA(i-21:0/i-24:0) + Water => DG(i-21:0/i-24:0/0:0) + Phosphate; catalysed by Phosphatidate phosphatase
5. DG(i-21:0/i-24:0/0:0) + Pentadecanoyl-CoA => TG(i-21:0/i-24:0/15:0) + Coenzyme A; catalysed by Diacylglycerol O-acyltransferase

Proteins
Glycerol-3-phosphate dehydrogenase [NAD(+)], cytoplasmic (GPD1, Q5EA88)

Metabolites
Coenzyme A; DG(i-21:0/i-24:0/0:0); Dihydroxyacetone phosphate; Glycerol 3-phosphate; Hydrogen Ion; Isoheneicosanoyl-CoA; Isotetracosanoyl-CoA; LysoPA(i-21:0/0:0); NAD; NADH; PA(i-21:0/i-24:0); Pentadecanoyl-CoA; Phosphate; TG(i-21:0/i-24:0/15:0); Water

References
PMID 16305752, PMID 16276094, PMID 11860120, PMID 19393038, PMID 11827942, PMID 12077321

Pathway: De Novo Triacylglycerol Biosynthesis TG(i-21:0/i-24:0/15:0) (SMP0165015)